Tryptophan metabolism in Escherichia coli KTE192
Subsystem of AGORA2 Escherichia coli KTE192, a genome-scale metabolic model of Escherichia coli KTE192, version 2.01. It holds 18 reactions and 28 genes.

- 5-hydroxy-L-tryptophan + proton -> Carbon dioxide + Serotonin in the cytosol. 5-Hydroxy-L-Tryptophan Decarboxy-Lyase (EC 4.1.1.28), encoded by A13U_RS00080 or WP_001005586.1.
- 5-hydroxykynurenine + proton -> 5-Hydroxykynurenamine + Carbon dioxide in the cytosol. 5-Hydroxykynurenamine Decarboxy-Lyase (EC 4.1.1.28), encoded by A13U_RS00080 or WP_001005586.1.
- 2 Acetyl-CoA <-> Acetoacetyl-CoA + Coenzyme A in the cytosol. Acetyl Coenzyme A C-Acetyltransferase (EC 2.3.1.9), encoded by (A13U_RS00635 or A13U_RS08155 or A13U_RS08715 or WP_000438754.1 or WP_000531979.1) or (A13U_RS08715 or A13U_RS08155 or A13U_RS05875 or WP_000656016.1 or A13U_RS00635 or WP_000786529.1).
- chorismate + L-glutamine -> anthranilate + L-glutamate + proton + Pyruvate in the cytosol. anthranilate synthase (EC 4.1.3.27), encoded by 1181738.3.1793_2_5.peg or 1181738.3.1794_1.peg.
- anthranilate + 5-Phospho-alpha-D-ribose 1-diphosphate -> Diphosphate + N-(5-Phospho-D-ribosyl)anthranilate in the cytosol. anthranilate phosphoribosyltransferase (EC 2.4.2.18), encoded by 1181738.3.1793_2_5.peg.
- N-(5-Phospho-D-ribosyl)anthranilate <-> 1-(2-Carboxyphenylamino)-1-deoxy-D-ribulose 5-phosphate in the cytosol. phosphoribosylanthranilate isomerase (EC 5.3.1.24), encoded by 1181738.3.1792_9_6.peg.
- 1-(2-Carboxyphenylamino)-1-deoxy-D-ribulose 5-phosphate + proton -> C-(3-Indolyl)-glycerol 3-phosphate + Carbon dioxide + Water in the cytosol. indole-3-glycerol-phosphate synthase (EC 4.1.1.48), encoded by 1181738.3.1792_9_6.peg.
- C-(3-Indolyl)-glycerol 3-phosphate + L-serine -> Glyceraldehyde 3-phosphate + Water + L-tryptophan in the cytosol. tryptophan synthase (indoleglycerol phosphate) (EC 4.2.1.20), encoded by 1181738.3.1790_10.peg or 1181738.3.1791_11.peg.
- C-(3-Indolyl)-glycerol 3-phosphate <-> Glyceraldehyde 3-phosphate + Indole in the cytosol. (1S,2R)-1-C-(indol-3-yl)glycerol 3-phosphate (EC 4.2.1.20), encoded by (A13U_RS13470 and A13U_RS13465) or A13U_RS17525.
- Indole + L-serine -> Water + L-tryptophan in the cytosol. tryptophan synthase (indole) (EC 4.2.1.122, 4.2.1.20), encoded by (A13U_RS13465 and A13U_RS13470) or A13U_RS17525.
- proton + L-tryptophan -> Carbon dioxide + Tryptamine in the cytosol. L-Tryptophan Decarboxy-Lyase (EC 4.1.1.28), encoded by WP_001005586.1 or A13U_RS00080.
- O2 + L-tryptophan -> Carbon dioxide + Water + Indole-3-acetamide in the cytosol. Tryptophan 2-monooxygenase (EC 1.13.12.3), no gene assigned.
- Water + L-tryptophan -> Indole + Ammonium + Pyruvate in the cytosol. Tryptophanase (L-tryptophan) irreversible, no gene assigned.
- chorismate + Ammonium -> anthranilate + Water + proton + Pyruvate in the cytosol. anthranilate synthase 2 (EC 4.1.3.27), encoded by (A13U_RS13450 and A13U_RS13455) or (A13U_RS17635 or WP_000052194.1).
- 5-(beta-Formylethyl)-4,6-dihydroxypicolinate + Water + Nicotinamide adenine dinucleotide phosphate <-> 5-(beta-Carboxyethyl)-4,6-dihydroxypicolinate + 2 proton + Nicotinamide adenine dinucleotide phosphate - reduced in the cytosol. 5-(2-Formylethyl)-4,6-dihydroxypicolinate: NADP+ Oxidoreductase, encoded by A13U_RS02930 or WP_001289178.1 or WP_000799956.1.
- 5-(beta-Formylethyl)-4,6-dihydroxypicolinate + Water + Nicotinamide adenine dinucleotide <-> 5-(beta-Carboxyethyl)-4,6-dihydroxypicolinate + 2 proton + Nicotinamide adenine dinucleotide - reduced in the cytosol. 5-(2-Formylethyl)-4,6-dihydroxypicolinate: NAD+ Oxidoreductase, encoded by WP_000799956.1 or A13U_RS02930 or WP_001289178.1.
- 2 3-hydroxyanthranilate + 4 O2 -> Cinnavalininate + 2 Hydrogen peroxide + 4 proton + 2 superoxide in the cytosol. Catalase (EC 1.11.1.6), encoded by A13U_RS00145 or A13U_RS11375.
- cis,cis-2-amino-3-(3-oxoprop-1-enyl)but-2-enedioate + proton -> 2-aminomuconate 6-semialdehyde(1-) + Carbon dioxide in the cytosol. Picolinic Acid Decarboxylase (EC 4.1.1.45), encoded by WP_001265681.1.